S-adenosyl-L-methionine salvage I in an organism or community that the file does not name
Subsystem of Mada85 (Talon-Jost/SynCom), a genome-scale metabolic model of an organism or community that the file does not name. It holds 4 reactions and 2 genes.

1. 5-Methyltetrahydropteroyltri-L-glutamate:L-homocysteine S-methyltransferase (rxn03052_c0), EC 2.1.1.14
   Homocysteine + 5-Methyltetrahydropteroyltri-L-glutamate -> L-Methionine + Tetrahydropteroyltri-L-glutamate  (cytosol)

2. ATP:L-methionine S-adenosyltransferase (rxn00126_c0), EC 2.5.1.6, 2.4.2.13
   H2O + ATP + L-Methionine -> PPi + Phosphate + H+ + S-Adenosyl-L-methionine  (cytosol)
   Genes: gnl_DSMZ_unitig_0_quiver_consensus_1826334_1825123

3. 5-methyltetrahydropteroyltri-L-glutamate:L-selenohomocysteine Se-methyltransferase (rxn16206_c0), EC 2.1.1.13
   5-Methyltetrahydropteroyltri-L-glutamate + Selenohomocysteine <-> Tetrahydropteroyltri-L-glutamate + Selenomethionine  (cytosol)
   Genes: gnl_DSMZ_unitig_0_quiver_consensus_1667335_1670913

4. ATP:L-selenomethione S-adenosyltransferase (rxn03264_c0), EC 2.5.1.6, 2.4.2.13
   H2O + ATP + Selenomethionine -> PPi + Phosphate + H+ + Se-Adenosylselenomethionine  (cytosol)
   Genes: gnl_DSMZ_unitig_0_quiver_consensus_1826334_1825123

Genes: gnl_DSMZ_unitig_0_quiver_consensus_1826334_1825123, gnl_DSMZ_unitig_0_quiver_consensus_1667335_1670913